One subsystem of Lactobacillus acidophilus strain ATCC 53544 (Tjmoutinho/Lactobacillus), a genome-scale metabolic model of Lactobacillus acidophilus: 4 reactions and 4 genes.
The model file names no subsystems; reactions are grouped by the subsystem or pathway that their identifiers have in BiGG, VMH, KEGG or MetaCyc, so a group may be only a fragment of its pathway.

reaction | equation | compartment | EC | gene rule | PMID
beta-D-Galactosyl-1,4-beta-D-glucosylceramide galactohydrolase | H2O + LacCer <-> Galactose + Glucocerebroside | cytosol | 3.2.1.23 | 1579__SBML_DOTQSBML_DOT__peg_._1652 or 1579__SBML_DOTQSBML_DOT__peg_._1750 | -
beta-D-Galactosyl-1,4-beta-D-glucosylceramide galactohydrolase | H2O + LacCer <-> beta D-Galactose + Glucocerebroside | cytosol | 3.2.1.23 | 1579__SBML_DOTQSBML_DOT__peg_._1652 or 1579__SBML_DOTQSBML_DOT__peg_._1750 | -
Sphingomyelin cholinephosphohydrolase | H2O + Sphingomyelin <-> H+ + Ceramide + Phosphocholine | cytosol | 3.1.4.12 | 1579__SBML_DOTQSBML_DOT__peg_._1254 | -
Acylneuraminyl hydrolase | Neu5Ac + Cerebroside <-> H2O + GM4 | cytosol | 3.2.1.18 | 1579__SBML_DOTQSBML_DOT__peg_._1189 | -

Subsystem: Sphingolipid metabolism